NP_bin_8_pep (JianfengLiu1/Biohydrogen_GEMs_iMeta): Intracellular demand
Organism: an organism or community that the file does not name
1 reaction.
The model file names no subsystems; reactions are grouped by the subsystem or pathway that their identifiers have in BiGG, VMH, KEGG or MetaCyc, so a group may be only a fragment of its pathway.

Boundary reactions, cytosol, leaves the system: 4-Hydroxy-benzyl alcohol.